Pentose and glucuronate interconversions in Lacticaseibacillus rhamnosus
Subsystem of Lactobacillus rhamnosus strain Lrh18 (Tjmoutinho/Lactobacillus), a genome-scale metabolic model of Lacticaseibacillus rhamnosus. It holds 14 reactions and 17 genes.
The model file names no subsystems; reactions are grouped by the subsystem or pathway that their identifiers have in BiGG, VMH, KEGG or MetaCyc, so a group may be only a fragment of its pathway.

- L-ribulose-5-phosphate <=> D-Xylulose5-phosphate in the cytosol. L-ribulose-5-phosphate 4-epimerase (EC 5.1.3.4), encoded by 47715_._164_._peg_._2231.
- ATP + D-Lyxulose <=> ADP + H+ + D-Xylulose5-phosphate in the cytosol. ATP:D-xylulose 5-phosphotransferase (EC 2.7.1.17), encoded by 47715_._164_._peg_._2254.
- ATP + D-Ribulose <=> ADP + H+ + D-Ribulose5-phosphate in the cytosol. ATP:D-ribulose 5-phosphotransferase (EC 2.7.1.16, 2.7.1.47), encoded by 47715_._164_._peg_._2530.
- Xylose <=> D-Lyxulose in the cytosol. D-xylose aldose-ketose-isomerase (EC 5.3.1.5), encoded by 47715_._164_._peg_._250 or 47715_._164_._peg_._313.
- UTP + Glucose-1-phosphate <=> PPi + UDP-glucose in the cytosol. UTP:alpha-D-glucose-1-phosphate uridylyltransferase (EC 2.7.7.9), encoded by 47715_._164_._peg_._224.
- D-Galacturonate <=> D-Tagaturonate in the cytosol. D-Galacturonate aldose-ketose-isomerase (EC 5.3.1.12), encoded by 47715_._164_._peg_._185 or 47715_._164_._peg_._186.
- ATP + L-Lyxulose <=> ADP + H+ + L-Xylulose 1-phosphate in the cytosol. ATP:L-xylulose 1-phosphotransferase (EC 2.7.1.5), encoded by 47715_._164_._peg_._2688 or 47715_._164_._peg_._2693.
- L-Xylulose 1-phosphate <=> Glycerone-phosphate + Glycolaldehyde in the cytosol. L-xylulose 1-phosphate glycolaldehyde-lyase (glycerone-phosphate-forming) (EC 4.1.2.19), encoded by 47715_._164_._peg_._33.
- L-ribulose-5-phosphate <=> L-Xylulose 5-phosphate in the cytosol. L-ribulose-5-phosphate 3-epimerase (EC 5.-.-.-, 5.1.3.1, 5.1.3.22), encoded by 47715_._164_._peg_._2186 or 47715_._164_._peg_._660.
- NAD + D-Mannonate <=> NADH + H+ + D-Fructuronate in the cytosol. D-Mannonate:NAD+ 5-oxidoreductase (EC 1.1.1.57), encoded by 47715_._164_._peg_._183.
- Glucuronate <=> D-Fructuronate in the cytosol. D-glucuronate aldose-ketose-isomerase (EC 5.3.1.12), encoded by 47715_._164_._peg_._185 or 47715_._164_._peg_._186.
- NADP + L-Lyxitol <=> NADPH + H+ + L-Arabinose in the cytosol. L-Arabitol:NADP+ 1-oxidoreductase (EC 1.1.1.21), encoded by 47715_._164_._peg_._1823.
- L-Arabinose <=> L-Ribulose in the cytosol. L-Arabinose aldose-ketose-isomerase (EC 5.3.1.4), encoded by 47715_._164_._peg_._2481.
- D-Mannonate => H2O + 2-keto-3-deoxygluconate in the cytosol. D-mannonate hydro-lyase (EC 4.2.1.8), encoded by 47715_._164_._peg_._184.